Porphyrin and chlorophyll metabolism in Sellimonas intestinalis == Drancourtella massiliensis (metagenomic species pangenome msp_0274)
Subsystem of Gut microbiome atlas model msp_0274, a genome-scale metabolic model of Sellimonas intestinalis == Drancourtella massiliensis (metagenomic species pangenome msp_0274). It holds 42 reactions.
The model file names no subsystems; reactions are grouped by the subsystem or pathway that their identifiers have in BiGG, VMH, KEGG or MetaCyc, so a group may be only a fragment of its pathway.

1. 5-Aminolevulinate hydro-lyase(adding 5-aminolevulinate and (rxn00029), EC 4.2.1.24
   2 5-Aminolevulinate → 2 H2O + H+ + Porphobilinogen  (cytosol)

2. Porphobilinogen ammonia-lyase (polymerizing) (rxn00060), EC 2.5.1.61, 4.3.1.8
   H2O + 4 Porphobilinogen → 4 NH3 + Hydroxymethylbilane  (cytosol)

3. Hydroxymethylbilane hydro-lyase(cyclizing) (rxn02264), EC 4.2.1.75
   Hydroxymethylbilane ⇌ H2O + UroporphyrinogenIII  (cytosol)

4. S-Adenosyl-L-methionine:uroporphyrin-III C-methyltransferase (rxn02287), EC 2.1.1.107
   2 S-Adenosyl-L-methionine + UroporphyrinogenIII ⇌ 2 S-Adenosyl-homocysteine + 2 H+ + Precorrin 2  (cytosol)

5. S-Adenosyl-L-methionine:precorrin-4 C20-methyltransferase (rxn02775), EC 2.1.1.130
   S-Adenosyl-L-methionine + H+ + Precorrin 2 ⇌ S-Adenosyl-homocysteine + Precorrin 3A  (cytosol)

6. S-Adenosyl-L-methionine:1-precorrin-6Y C5,15-methyltransferase (rxn03491), EC 2.1.1.132
   2 S-Adenosyl-L-methionine + Precorrin 6B ⇌ CO2 + 2 S-Adenosyl-homocysteine + 2 H+ + Precorrin 8  (cytosol)

7. S-Adenosyl-L-methionine:precorrin-3B C17-methyltransferase (rxn03513), EC 2.1.1.131
   S-Adenosyl-L-methionine + Precorrin 3B ⇌ S-Adenosyl-homocysteine + 2 H+ + Precorrin 4  (cytosol)

8. S-adenosyl-L-methionine:precorrin-4 C11 methyltransferase (rxn03514), EC 2.1.1.133
   S-Adenosyl-L-methionine + Precorrin 4 ⇌ S-Adenosyl-homocysteine + H+ + Precorrin 5  (cytosol)

9. precorrin-3B C17-methyltransferase (rxn04047), EC 2.1.1.131
   S-Adenosyl-L-methionine + Cobalt-precorrin 3 ⇌ S-Adenosyl-homocysteine + H+ + Cobalt-precorrin 4  (cytosol)

10. cobalt-precorrin-4 methyltransferase (rxn04048), EC 2.1.1.133
   S-Adenosyl-L-methionine + Cobalt-precorrin 4 ⇌ S-Adenosyl-homocysteine + Cobalt-precorrin 5  (cytosol)

11. rxn07587, EC 2.1.1.195
   S-Adenosyl-homocysteine + H+ + Cobalt-precorrin 6 → S-Adenosyl-L-methionine + Cobalt-precorrin 5B  (cytosol)

12. coproporphyrinogen-III:S-adenosyl-L-methionine (rxn04704), EC 1.3.99.22
   2 S-Adenosyl-L-methionine + CoproporphyrinogenIII ⇌ 2 CO2 + 2 L-Methionine + ProtoporphyrinogenIX + 2 5'-Deoxyadenosine  (cytosol)

13. S-adenosyl-L-methionine:cobalt-factor-II C20-methyltransferase (rxn14270), EC 2.1.1.151
   S-Adenosyl-L-methionine + Cobalt-precorrin 2 ⇌ S-Adenosyl-homocysteine + Cobalt-factor III  (cytosol)

14. rxn07586, EC 3.7.1.12
   H+ + Acetaldehyde + Cobalt-precorrin 5B → H2O + Cobalt-precorrin 5  (cytosol)

15. Precorrin 8X 11,12-methylmutase (rxn03512), EC 5.4.1.2
   H+ + Precorrin 8 ⇌ Hydrogenobyrinate  (cytosol)

16. rxn06887, EC 6.3.5.9
   2 H2O + 2 ATP + 2 L-Glutamine + Hydrogenobyrinate ⇌ 2 ADP + 2 Phosphate + 2 L-Glutamate + 2 H+ + Hydrogenobyrinate diamide  (cytosol)

17. adenosylcobyric acid synthase (glutamine-hydrolysing) (rxn03540), EC 6.3.5.10
   4 H2O + 4 ATP + 4 L-Glutamine + Adenosyl cobyrinate diamide ⇌ 4 ADP + 4 Phosphate + 4 L-Glutamate + 4 H+ + Adenosylcobyric acid  (cytosol)

18. L-Glutamate:tRNA(Glu) ligase (AMP-forming) (rxn06937), EC 6.1.1.17, 6.1.1.24
   ATP + L-Glutamate + H+ + tRNA-Glu → PPi + AMP + L-Glutamyl-tRNA-Glu  (cytosol)

19. L-glutamate-semialdehyde: NADP+ (rxn06591), EC 1.2.1.70
   NADPH + H+ + L-Glutamyl-tRNA-Glu ⇌ NADP + L-Glutamate1-semialdehyde + tRNA-Glu  (cytosol)

20. (S)-4-Amino-5-oxopentanoate 4,5-aminomutase (rxn01629), EC 5.4.3.8
   5-Aminolevulinate ⇌ L-Glutamate1-semialdehyde  (cytosol)

21. rxn06979, EC 6.3.1.-
   2 H2O + 2 ATP + 2 L-Glutamine + Cobyrinate ⇌ 2 ADP + 2 Phosphate + 2 L-Glutamate + 2 H+ + Cob(II)yrinate diamide  (cytosol)

22. adenosylcobyric acid:(R)-1-aminopropan-2-yl phosphate ligase (rxn04384), EC 6.3.1.10
   ATP + (R)-1-Aminopropan-2-yl phosphate + Adenosylcobyric acid ⇌ ADP + Phosphate + 2 H+ + Adenosyl cobinamide phosphate  (cytosol)

23. Adenosyl cobinamide kinase (rxn03536), EC 2.7.1.156
   ADP + H+ + Adenosyl cobinamide phosphate → ATP + Adenosyl cobinamide  (cytosol)

24. ATP:cobinamide Cobeta-adenosyltransferase (rxn05029), EC 2.5.1.17
   Triphosphate + Adenosyl cobinamide → ATP + Cobinamide  (cytosol)

25. adenosylcobyric acid:(R)-1-aminopropan-2-ol ligase (ADP-forming) (rxn05054), EC 6.3.1.10
   ADP + Phosphate + H+ + Adenosyl cobinamide → ATP + 1-Aminopropan-2-ol + Adenosylcobyric acid  (cytosol)

26. Adenosyl cobinamide phosphate guanyltransferase (rxn03537), EC 2.7.7.62
   GTP + H+ + Adenosyl cobinamide phosphate ⇌ PPi + Adenosylcobinamide-GDP  (cytosol)

27. Adenosylcobalamin 5'-phosphate synthase (rxn03538), EC 2.7.8.26
   alpha-Ribazole + Adenosylcobinamide-GDP ⇌ GMP + Calomide  (cytosol)

28. cob(I)alamin adenosyltransferase (rxn08194), EC 2.5.1.17
   ATP + Cbl ⇌ Calomide + Triphosphate  (cytosol)

29. ATP:cob(I)yrinic acid-a,c-diamide Cobeta-adenosyltransferase (rxn03535), EC 2.5.1.17
   Triphosphate + Adenosyl cobyrinate diamide → ATP + Cob(I)yrinate diamide  (cytosol)

30. rxn04413, EC 2.7.1.156
   GDP + H+ + Adenosyl cobinamide phosphate → GTP + Adenosyl cobinamide  (cytosol)

31. Uroporphyrinogen-III carboxy-lyase (rxn02288), EC 4.1.1.37
   4 H+ + UroporphyrinogenIII ⇌ 4 CO2 + CoproporphyrinogenIII  (cytosol)

32. UDPglucuronate beta-D-glucuronosyltransferase(acceptor-unspecific) (rxn01721), EC 2.4.1.17
   2 H+ + 2 UDPglucuronate + Bilirubin → 2 UDP + Bilirubin-bisglucuronoside  (cytosol)

33. S-Adenosyl-L-methionine:uroporphyrin-III C-methyltransferase (rxn02056), EC 4.99.1.4
   2 H+ + Siroheme → Sirohydrochlorin + Fe2+  (cytosol)

34. S-Adenosyl-L-methionine:uroporphyrin-III C-methyltransferase (rxn02774), EC 1.3.1.76, 2.1.1.107
   NADH + H+ + Sirohydrochlorin → NAD + Precorrin 2  (cytosol)

35. Nicotinate-nucleotide:dimethylbenzimidazole (rxn02897), EC 2.4.2.21
   Nicotinate ribonucleotide + Dimethylbenzimidazole ⇌ H+ + Niacin + alpha-Ribazole 5'-phosphate  (cytosol)

36. alpha-ribazole 5-phosphate phosphatase (rxn03150), EC 3.1.3.73
   H2O + alpha-Ribazole 5'-phosphate → Phosphate + H+ + alpha-Ribazole  (cytosol)

37. Uroporphyrinogen I carboxy-lyase (rxn03384), EC 4.1.1.37
   4 H+ + UroporphyrinogenI ⇌ 4 CO2 + CoproporphyrinogenI  (cytosol)

38. precorrin-6Y:NADP+ oxidoreductase (rxn03492), EC 1.3.1.54
   NADP + Precorrin 6B ⇌ NADPH + H+ + Precorrin 6A  (cytosol)

39. sirohydrochlorin cobalt-lyase (rxn04045), EC 4.99.1.3
   Cobalt-precorrin 2 → 2 H+ + Co2+ + Sirohydrochlorin  (cytosol)

40. precorrin-6A reductase (rxn04050), EC 1.3.1.54
   NADPH + H+ + Cobalt-precorrin 6 ⇌ NADP + Cobalt-precorrin 6B  (cytosol)

41. precorrin-8X methylmutase (rxn04052), EC 5.4.1.2
   Cobalt-precorrin 8 ⇌ Cobyrinate  (cytosol)

42. L-threonine-O-3-phosphate carboxy-lyase (rxn04385), EC 4.1.1.81
   H+ + L-Threonine phosphate → CO2 + (R)-1-Aminopropan-2-yl phosphate  (cytosol)